One subsystem of AGORA2 Klebsiella pneumoniae subsp pneumoniae KPNIH8, a genome-scale metabolic model of Klebsiella pneumoniae subsp pneumoniae KPNIH8, version 2.01: 16 reactions and 31 genes.
Reactions are grouped by the subsystem they have in other AGORA2 strains.

1. CDPglucose 4,6-hydro-lyase, EC 4.2.1.45
   CDPglucose -> CDP-4-dehydro-6-deoxy-D-glucose + Water  (cytoplasm)
   Genes: KPNIH8_RS25075 or WP_004151699.1

2. UDPglucosamine 4-epimerase
   UDP-glucosamine <-> UDP-galactosamine  (cytoplasm)
   Genes: WP_002895150.1 or KPNIH8_RS25185

3. Phosphoacetylglucosamine Mutase, EC 5.4.2.3
   N-acetyl-D-glucosamine 6-phosphate(2-) <-> N-Acetyl-D-glucosamine 1-phosphate  (cytoplasm)
   Genes: WP_004151380.1 or KPNIH8_RS19725

4. UDP-N-Acetylglucosamine Diphosphorylase, EC 2.7.7.23
   N-Acetyl-D-glucosamine 1-phosphate + proton + UTP -> Diphosphate + UDP-N-acetyl-alpha-D-glucosamine(2-)  (cytoplasm)
   Genes: (KPNIH8_RS10295 and KPNIH8_RS10295) or WP_004151409.1 or KPNIH8_RS16640

5. UDP-N-acetylglucosamine 2-epimerase, EC 5.1.3.14
   UDP-N-acetyl-alpha-D-glucosamine(2-) <-> UDP-N-acetyl-D-mannosamine  (cytoplasm)
   Genes: KPNIH8_RS06705 or WP_002883297.1

6. UDP-N-acetyl-D-mannosamine oxidoreductase, EC 1.1.1.336
   Water + 2 Nicotinamide adenine dinucleotide + UDP-N-acetyl-D-mannosamine -> 3 proton + 2 Nicotinamide adenine dinucleotide - reduced + UDP-N-acetyl-D-mannosaminouronate  (cytoplasm)
   Genes: WP_002883302.1 or KPNIH8_RS06710

7. UDP-N-acetyl-D-glucosamine 2-epimerase (Hydrolysis), EC 3.2.1.183, 5.1.3.14, 5.1.3.7
   Water + UDP-N-acetyl-alpha-D-glucosamine(2-) <-> N-acetyl-D-mannosamine + proton + UDP  (cytoplasm)
   Genes: KPNIH8_RS06705 or WP_002883297.1

8. N-Acetyl-D-Mannosamine Kinase, EC 2.7.1.60
   N-acetyl-D-mannosamine + ATP -> N-acetyl-D-mannosamine 6-phosphate(2-) + ADP + proton  (cytoplasm)
   Genes: KPNIH8_RS26190

9. N-acetylmannosamine 6-phosphate epimerase, EC 5.1.3.9
   N-acetyl-D-mannosamine 6-phosphate(2-) <-> N-acetyl-D-glucosamine 6-phosphate(2-)  (cytoplasm)
   Genes: KPNIH8_RS23490 or WP_002918463.1

10. N-Acetylglucosamine-6-Phosphate Deacetylase, EC 3.5.1.25
   N-acetyl-D-glucosamine 6-phosphate(2-) + Water -> Acetate + D-Glucosamine 6-phosphate  (cytoplasm)
   Genes: WP_002894747.1 or KPNIH8_RS25520

11. Glucosamine-6-Phosphate Deaminase, EC 3.5.99.6
   D-Glucosamine 6-phosphate + Water -> D-Fructose 6-phosphate + Ammonium  (cytoplasm)
   Genes: WP_004151545.1 or WP_002894749.1 or KPNIH8_RS25515

12. Glutamine-Fructose-6-Phosphate Transaminase, EC 2.6.1.16
   D-Fructose 6-phosphate + L-glutamine -> D-Glucosamine 6-phosphate + L-glutamate  (cytoplasm)
   Genes: KPNIH8_RS19565 or KPNIH8_RS10290 or KPNIH8_RS10830 or KPNIH8_RS19560 or KPNIH8_RS26905

13. N-Acetyl-D-mannosamine 6-phosphate hydrolase
   N-acetyl-D-mannosamine + hydrogenphosphate <-> N-acetyl-D-mannosamine 6-phosphate(2-) + Water  (cytoplasm)
   Genes: WP_002911505.1

14. UDP-N-Acetylglucosamine 4-Epimerase, EC 5.1.3.7
   UDP-N-acetyl-alpha-D-glucosamine(2-) <-> UDP-N-acetyl-D-galactosamine(2-)  (cytoplasm)
   Genes: KPNIH8_RS25185 or KPNIH8_RS25185 or WP_002895150.1

15. UDP-N-acetylglucosamine acyltransferase, EC 2.3.1.129
   (R)-3-Hydroxytetradecanoyl-[acyl-carrier protein] + UDP-N-acetyl-alpha-D-glucosamine(2-) <-> acyl carrier protein + UDP-3-O-(3-hydroxytetradecanoyl)-N-acetylglucosamine  (cytoplasm)
   Genes: WP_002889371.1 or KPNIH8_RS08180

16. UDP-N-acetylglucosamine 1-carboxyvinyltransferase (EC 2.5.1.7)
   Phosphoenolpyruvate + UDP-N-acetyl-alpha-D-glucosamine(2-) <-> hydrogenphosphate + UDP-N-acetyl-3-O-(1-carboxyvinyl)-D-glucosamine  (cytoplasm)
   Genes: WP_002918382.1 or KPNIH8_RS23625

Subsystem: Aminosugar metabolism